putrescine degradation V in an organism or community that the file does not name
Subsystem of GCA_000024945.1 (dienerlab/2026_strain_course), a genome-scale metabolic model of an organism or community that the file does not name. It holds 4 reactions and 2 genes.

1. 3-aminopropanal:NAD+ oxidoreductase, EC 1.2.1.3
   2 H+ + NADH + beta-Alanine <-> H2O + NAD + 3-Aminopropanal  (cytosol)
   Genes: CP001820_1_1384
   KEGG R00904; MetaNetX MNXR95748

2. 1-pyrroline dehydrogenase, EC 1.2.1.19
   2 H2O + NAD + 1-Pyrroline -> 2 H+ + NADH + GABA  (cytosol)
   Genes: CP001820_1_1384
   MetaNetX MNXR114986

3. putrescine:pyruvate aminotransferase, EC 2.6.1.113
   Pyruvate + Putrescine <-> L-Alanine + 4-Aminobutanal  (cytosol)
   Genes: CP001820_1_236
   KEGG R08714; MetaNetX MNXR112228

4. 4-aminobutanal:NAD+ 1-oxidoreductase, EC 1.2.1.3
   H2O + NAD + 4-Aminobutanal -> 2 H+ + NADH + GABA  (cytosol)
   Genes: CP001820_1_1384
   KEGG R02549; MetaNetX MNXR95191